UDP-N-acetyl-D-glucosamine biosynthesis II in an organism or community that the file does not name
Subsystem of filtered-Reactions.tbl (DriesClose/Validation-PaRMMoSaHN), a genome-scale metabolic model of an organism or community that the file does not name. It holds 8 reactions and 5 genes.

- D-glucose-6-phosphate <-> D-fructose-6-phosphate in the cytosol. D-glucose-6-phosphate aldose-ketose-isomerase (EC 5.3.1.9), encoded by EGBHEG_08375 or EGBHEG_23370.
- L-Glutamine + D-fructose-6-phosphate <-> L-Glutamate + D-Glucosamine phosphate in the cytosol. L-glutamine:D-fructose-6-phosphate isomerase (deaminating) (EC 2.6.1.16, 5.3.1.19), encoded by EGBHEG_23840.
- L-Glutamine + 6-O-phosphonato-beta-D-fructofuranose <-> L-Glutamate + D-Glucosamine phosphate in the cytosol. L-glutamine:D-fructose-6-phosphate isomerase (deaminating) (EC 2.6.1.16, 5.3.1.19), encoded by EGBHEG_23840.
- beta-D-Glucose 6-phosphate <-> D-fructose-6-phosphate in the cytosol. beta-D-Glucose 6-phosphate ketol-isomerase (EC 5.3.1.9), encoded by EGBHEG_08375 or EGBHEG_23370.
- N-Acetyl-D-glucosamine 6-phosphate <-> N-Acetyl-D-glucosamine1-phosphate in the cytosol. N-Acetyl-D-glucosamine 1-phosphate 1,6-phosphomutase (EC 5.4.2.3, 2.7.5.2), encoded by EGBHEG_23970.
- UTP + N-Acetyl-D-glucosamine1-phosphate <-> PPi + UDP-N-acetylglucosamine in the cytosol. UTP:N-acetyl-alpha-D-glucosamine-1-phosphate uridylyltransferase (EC 2.7.7.23), encoded by EGBHEG_22745.
- D-glucose-6-phosphate <-> beta-D-Glucose 6-phosphate in the cytosol. alpha-D-Glucose 6-phosphate ketol-isomerase (EC 5.3.1.9), encoded by EGBHEG_08375 or EGBHEG_23370.
- 6-O-phosphonato-alpha-D-glucopyranose <-> 6-O-phosphonato-beta-D-fructofuranose in the cytosol. alpha-D-Glucose 6-phosphate ketol-isomerase (EC 5.3.1.9), encoded by EGBHEG_08375 or EGBHEG_23370.

Genes: EGBHEG_22745, EGBHEG_23840, EGBHEG_08375, EGBHEG_23370, EGBHEG_23970